Butanoate metabolism in an organism or community that the file does not name
Subsystem of lane122s000517_bin.2.s (franciscozorrilla/soil_auxo), a genome-scale metabolic model of an organism or community that the file does not name. It holds 6 reactions and 3 genes.
The model file names no subsystems; reactions are grouped by the subsystem or pathway that their identifiers have in BiGG, VMH, KEGG or MetaCyc, so a group may be only a fragment of its pathway.

1. Butyrate kinase (BUTKr), EC 2.7.2.7
   ATP + Butyrate (n-C4:0) ⇌ ADP + Butanoyl phosphate  (cytosol)
   MetaNetX MNXR96349

2. Phosphate butyryltransferase (PBUTT), EC 2.3.1.19
   Butanoyl-CoA + Phosphate ⇌ Butanoyl phosphate + CoA  (cytosol)
   Genes: NODE_5_length_259287_cov_74_173797_203
   Rhea 20892, 20893; KEGG R01174; MetaNetX MNXR102390

3. HCO3 equilibration reaction (HCO3E), EC 4.2.1.1
   CO2 + H2O ⇌ H+ + Bicarbonate  (cytosol)
   Genes: NODE_3_length_535784_cov_72_801100_233 (can also be spontaneous)
   Rhea 10748, 10749; KEGG R00132, R10092; MetaNetX MNXR100482

4. Acetoin dehydrogenase (ACTD), EC 1.1.1.303
   R Acetoin + NAD+ → Diacetyl + H+ + NADH  (cytosol)
   Genes: NODE_6_length_251609_cov_69_498104_146
   Rhea 22900, 22901; KEGG R02855; MetaNetX MNXR95419

5. ACTD_1
   Diacetyl + NADH + H+ → R Acetoin + NAD+  (cytosol)

6. Acetoin dehydrogenase (ACTDa)
   R Acetoin + NADP+ → Diacetyl + H+ + NADPH  (cytosol)
   Genes: NODE_6_length_251609_cov_69_498104_146
   KEGG R02856; MetaNetX MNXR95421

Genes: NODE_6_length_251609_cov_69_498104_146, NODE_3_length_535784_cov_72_801100_233, NODE_5_length_259287_cov_74_173797_203